Gut microbiome atlas model msp_0014: Benzoate degradation
Organism: Eisenbergiella tayi (metagenomic species pangenome msp_0014)
9 reactions.
The model file names no subsystems; reactions are grouped by the subsystem or pathway that their identifiers have in BiGG, VMH, KEGG or MetaCyc, so a group may be only a fragment of its pathway.

reaction | equation | compartment | EC | gene rule | PMID
rxn00255: 4-Hydroxy-4-carboxymethyl-2-oxoglutarate pyruvate-lyase | 4-Carboxy-4-hydroxy-2-oxoadipate -> Pyruvate + Oxaloacetate | cytosol | 4.1.3.17 | - | -
rxn00004: 4-Hydroxy-4-methyl-2-oxoglutarate pyruvate-lyase | 2 Pyruvate -> Parapyruvate | cytosol | 4.1.3.17 | - | -
rxn01452: (S)-3-Hydroxybutanoyl-CoA:NADP+ oxidoreductase | NADPH + H+ + Acetoacetyl-CoA -> NADP + (S)-3-Hydroxybutyryl-CoA | cytosol | 1.1.1.157 | - | -
rxn02169: Glutaconyl-1-CoA carboxy-lyase | H+ + Glutaconyl-1-CoA -> CO2 + Crotonyl-CoA | cytosol | 4.1.1.70 | - | -
rxn02483: 4-Carboxymuconolactone carboxy-lyase | H+ + 4-Carboxymuconolactone <-> CO2 + 3-oxoadipate-enol-lactone | cytosol | 4.1.1.44 | - | -
rxn02144: 4-Carboxymethylbut-3-en-4-olide enol-lactonohydrolase | H2O + 3-oxoadipate-enol-lactone -> H+ + 3-Oxoadipate | cytosol | 3.1.1.24 | - | -
rxn02981: 2-Hydroxy-2-hydropyrone-4,6-dicarboxylate:NAD+ 6-oxidoreductase | NAD + 2-Hydroxy-2-hydropyrone-4,6-dicarboxylate -> NADH + H+ + 2-Pyrone-4,6-dicarboxylate | cytosol | 1.2.1.45 | - | -
rxn02982: 2-Hydroxy-2-hydropyrone-4,6-dicarboxylate:NADP+ 6-oxidoreductase | NADP + 2-Hydroxy-2-hydropyrone-4,6-dicarboxylate <-> NADPH + H+ + 2-Pyrone-4,6-dicarboxylate | cytosol | 1.2.1.45 | - | -
rxn03864 | NADH + H+ + 2-Oxocyclohexane-1-carbonyl-CoA -> NAD + 2-Hydroxycyclohexane-1-carboxyl-CoA | cytosol | 1.1.1.- | - | -